# Phospholipid Biosynthesis CL(15:1(9Z)/15:1(11Z)/18:1(9Z)/20:0) (PW761406)

Organism: Escherichia coli
Category: Metabolic

## Description
Phospholipids are membrane components in E. coli. The major phospholipids of E. coli are phosphatidylethanolamine, phosphatidylglycerol and cardiolipin. All phospholipids contain sn-glycerol-3-phosphate esterified with fatty acids at the sn-1 and sn-2 positions. The reaction starts from a glycerone phosphate (dihydroxyacetone phosphate) produced in glycolysis. The glycerone phosphate is transformed to a sn-glycerol 3-phosphate (glycerol 3 phosphate) by NADPH driven glycerol-3-phosphate dehydrogenase. Sn-glycerol 3-phosphate is transformed to a 1-acyl-sn-glycerol 3-phosphate(1-oleyl-2-lyso-phosphatidate , 1-palmitoylglycerol 3-phosphate , 1-stearoyl-sn-glycerol 3-phosphate). This can be achieve by a sn-glycerol-3-phosphate 1-0-acyltransferase that interacts either with a long-chain acyl-CoA or with an acyl-[acp]. The 1-acyl-sn-glycerol 3-phosphate is transformed into a 1,2-diacyl-sn-glycerol 3-phosphate through a 1-acylglycerol-3-phosphate O-acyltransferase. This compound is then converted into a CPD-diacylglycerol through a CTP (phosphatidate cytididyltransferase. CPD-diacylglycerol can be transformed either to a L-1-phosphatidylserine or a L-1-phosphatidylglycerol-phosphate through a phosphatidylserine synthase or a phosphatidylglycerophosphate synthase respectively. The L-1-phosphatidylserine transforms into L-1-phosphatidylethanolamine through a phosphatidylserine decarboxylase, o the other hand L-1-phosphatidylglycerol-phosphate gets transformed into a L-1-phosphatidyl-glycerol through a phosphatidylglycerophosphatase. These 2 products combines produce a cardiolipin and a ethanolamine. The L-1 phosphatidyl-glycerol can also interact with cardiolipin synthase resulting in a glycerol and a cardiolipin.

## References
PMID 26443744